A KEGG organism pathway
Organism: Pseudothermotoga thermarum (Prokaryotes > Bacteria > Thermotogota > Pseudothermotoga)
Projected from a reference pathway through KEGG orthologs, so not all of it need apply to this organism.
Only part of this genome's gene assignments is listed here.

## Reaction sequence 1
Step 1: alpha-D-Glucose => alpha-D-Glucose 6-phosphate. ATP + alpha-D-Glucose <=> ADP + alpha-D-Glucose 6-phosphate (R01786, EC 2.7.1.2). Catalysed by glucokinase: Theth_0333, Theth_0713.
Step 2: alpha-D-Glucose 6-phosphate <=> D-Fructose 6-phosphate (R13199, EC 5.3.1.9). Catalysed by glucose-6-phosphate isomerase: Theth_0337.
Step 3: D-Fructose 6-phosphate => D-Fructose 1,6-bisphosphate. ATP + D-Fructose 6-phosphate <=> ADP + D-Fructose 1,6-bisphosphate (R00756, EC 2.7.1.11). Catalysed by 6-phosphofructokinase 1: Theth_1881; ATP-dependent phosphofructokinase / diphosphate-dependent phosphofructokinase: Theth_1889, Theth_1894.
Step 4: D-Fructose 1,6-bisphosphate <=> Glycerone phosphate + D-Glyceraldehyde 3-phosphate (R01068, EC 4.1.2.13). Catalysed by fructose-bisphosphate aldolase, class II: Theth_0029.
Step 5: Glycerone phosphate <=> D-Glyceraldehyde 3-phosphate. D-Glyceraldehyde 3-phosphate <=> Glycerone phosphate (R01015, EC 5.3.1.1). Catalysed by triosephosphate isomerase (TIM): Theth_0581.
Step 6: D-Glyceraldehyde 3-phosphate <=> 3-Phospho-D-glyceroyl phosphate. D-Glyceraldehyde 3-phosphate + Orthophosphate + NAD+ <=> 3-Phospho-D-glyceroyl phosphate + NADH + H+ (R01061, EC 1.2.1.12). Catalysed by glyceraldehyde 3-phosphate dehydrogenase (phosphorylating): Theth_0583.
Step 7: 3-Phospho-D-glyceroyl phosphate <=> 3-Phospho-D-glycerate. ATP + 3-Phospho-D-glycerate <=> ADP + 3-Phospho-D-glyceroyl phosphate (R01512, EC 2.7.2.3). Catalysed by phosphoglycerate kinase: Theth_0582.
Step 8: 3-Phospho-D-glycerate <=> 2-Phospho-D-glycerate. 2-Phospho-D-glycerate <=> 3-Phospho-D-glycerate (R01518, EC 5.4.2.12). Catalysed by 2,3-bisphosphoglycerate-independent phosphoglycerate mutase: Theth_1289.
Step 9: 2-Phospho-D-glycerate <=> Phosphoenolpyruvate. 2-Phospho-D-glycerate <=> Phosphoenolpyruvate + H2O (R00658, EC 4.2.1.11). Catalysed by enolase 1/2/3: Theth_0657.
Step 10: Phosphoenolpyruvate => Pyruvate. ATP + Pyruvate <=> ADP + Phosphoenolpyruvate (R00200, EC 2.7.1.40). Catalysed by pyruvate kinase: Theth_1880.

## Reaction sequence 2
Step 1: Acetyl-CoA <=> Acetyl phosphate. Acetyl-CoA + Orthophosphate <=> CoA + Acetyl phosphate (R00230, EC 2.3.1.8). Catalysed by putative phosphotransacetylase: Theth_1209.
Step 2: Acetyl phosphate <=> Acetate. ATP + Acetate <=> ADP + Acetyl phosphate (R00315, EC 2.7.2.1). Catalysed by acetate kinase: Theth_1274.

## Reaction sequence 3 (genes listed for only part of it)
Step 1: CO2 + D-Ribulose 1,5-bisphosphate => 3-Phospho-D-glycerate. Reaction R00024.
Step 2: 3-Phospho-D-glycerate <=> 3-Phospho-D-glyceroyl phosphate. Reaction R01512 (Theth_0582), as in step 7 of reaction sequence 1.
Step 3: 3-Phospho-D-glyceroyl phosphate <=> D-Glyceraldehyde 3-phosphate. Reaction R01061 (Theth_0583), as in step 6 of reaction sequence 1.
Step 4: D-Glyceraldehyde 3-phosphate <=> Glycerone phosphate. Reaction R01015 (Theth_0581), as in step 5 of reaction sequence 1.
Step 5: D-Glyceraldehyde 3-phosphate + Glycerone phosphate <=> D-Fructose 1,6-bisphosphate. Reaction R01068 (Theth_0029), as in step 4 of reaction sequence 1.
Step 6: D-Fructose 1,6-bisphosphate => D-Fructose 6-phosphate. Reaction R00762.
Step 7: D-Fructose 6-phosphate + D-Glyceraldehyde 3-phosphate <=> D-Erythrose 4-phosphate + D-Xylulose 5-phosphate (R01067, EC 2.2.1.1). Catalysed by transketolase: Theth_0768.
Step 8: D-Erythrose 4-phosphate + Glycerone phosphate => Sedoheptulose 1,7-bisphosphate. Sedoheptulose 1,7-bisphosphate <=> Glycerone phosphate + D-Erythrose 4-phosphate (R01829, EC 4.1.2.13). Catalysed by fructose-bisphosphate aldolase, class II: Theth_0029.
Step 9: From the product of step 7: D-Erythrose 4-phosphate + D-Fructose 6-phosphate <=> Sedoheptulose 7-phosphate + D-Glyceraldehyde 3-phosphate. Reaction R08575.
Step 10: From the product of step 8: Sedoheptulose 1,7-bisphosphate => Sedoheptulose 7-phosphate. Reaction R01845.
Step 11: Sedoheptulose 7-phosphate + D-Glyceraldehyde 3-phosphate <=> D-Ribose 5-phosphate + D-Xylulose 5-phosphate (R01641, EC 2.2.1.1). Catalysed by transketolase: Theth_0768.
Step 12: D-Ribose 5-phosphate <=> D-Ribulose 5-phosphate. Reaction R01056.
Step 13: From the product of step 11: D-Xylulose 5-phosphate <=> D-Ribulose 5-phosphate. D-Ribulose 5-phosphate <=> D-Xylulose 5-phosphate (R01529, EC 5.1.3.1). Catalysed by ribulose-phosphate 3-epimerase: Theth_1779.
Step 14: D-Ribulose 5-phosphate => D-Ribulose 1,5-bisphosphate. Reaction R01523.

## Reaction sequence 4 (genes listed for only part of it)
Step 1: beta-D-Glucose 6-phosphate => D-Glucono-1,5-lactone 6-phosphate. Reaction R02736 or R10907.
Step 2: D-Glucono-1,5-lactone 6-phosphate => 6-Phospho-D-gluconate. Reaction R02035.
Step 3: 6-Phospho-D-gluconate => D-Ribulose 5-phosphate. 6-Phospho-D-gluconate + NADP+ <=> D-Ribulose 5-phosphate + CO2 + NADPH + H+ (R01528, EC 1.1.1.44). Catalysed by 6-phosphogluconate dehydrogenase: Theth_1114. Alternatively: 6-Phospho-D-gluconate + NAD+ <=> D-Ribulose 5-phosphate + CO2 + NADH + H+ (R10221, EC 1.1.1.343). Catalysed by 6-phosphogluconate dehydrogenase: Theth_1114.
Step 4: D-Ribulose 5-phosphate <=> D-Xylulose 5-phosphate. Reaction R01529 (Theth_1779), as in step 13 of reaction sequence 3.
Step 5: From the product of step 3: D-Ribulose 5-phosphate <=> D-Ribose 5-phosphate. Reaction R01056.
Step 6: D-Ribose 5-phosphate + D-Xylulose 5-phosphate <=> Sedoheptulose 7-phosphate + D-Glyceraldehyde 3-phosphate. Reaction R01641 (Theth_0768), as in step 11 of reaction sequence 3.
Step 7: Sedoheptulose 7-phosphate + D-Glyceraldehyde 3-phosphate <=> D-Erythrose 4-phosphate + D-Fructose 6-phosphate. Reaction R08575.
Step 8: D-Erythrose 4-phosphate + D-Xylulose 5-phosphate <=> D-Fructose 6-phosphate + D-Glyceraldehyde 3-phosphate. Reaction R01067 (Theth_0768), as in step 7 of reaction sequence 3.
Step 9: D-Fructose 6-phosphate <=> alpha-D-Glucose 6-phosphate. Reaction R13199 (Theth_0337), as in step 2 of reaction sequence 1.
Step 10: alpha-D-Glucose 6-phosphate <=> beta-D-Glucose 6-phosphate (R02739, EC 5.3.1.9). Catalysed by glucose-6-phosphate isomerase: Theth_0337.

## Reaction sequence 5 (genes listed for only part of it)
Step 1: 3-Phospho-D-glycerate => 3-Phosphonooxypyruvate. 3-Phospho-D-glycerate + NAD+ <=> 3-Phosphonooxypyruvate + NADH + H+ (R01513, EC 1.1.1.95). Catalysed by D-3-phosphoglycerate dehydrogenase / 2-oxoglutarate reductase: Theth_0549.
Step 2: 3-Phosphonooxypyruvate => O-Phospho-L-serine. Reaction R04173.
Step 3: O-Phospho-L-serine => L-Serine. O-Phospho-L-serine + H2O <=> L-Serine + Orthophosphate (R00582, EC 3.1.3.3). Catalysed by phosphoserine phosphatase: Theth_1879.

## Reaction sequence 6 (genes listed for only part of it)
Step 1: Oxaloacetate + Acetyl-CoA <=> Citrate. Reaction R00351.
Step 2: Citrate => Isocitrate. Citrate <=> cis-Aconitate + H2O (R01325, EC 4.2.1.3). Catalysed by aconitate hydratase: Theth_0202. Then: Isocitrate <=> cis-Aconitate + H2O (R01900, EC 4.2.1.3). Catalysed by aconitate hydratase: Theth_0202. Alternatively: Citrate <=> Isocitrate (R01324, EC 4.2.1.3). Catalysed by aconitate hydratase: Theth_0202.
Step 3: Isocitrate <=> 2-Oxoglutarate. Isocitrate + NAD+ <=> 2-Oxoglutarate + CO2 + NADH + H+ (R00709, EC 1.1.1.41). Catalysed by isocitrate dehydrogenase (NAD+): Theth_0201.

## Further reactions
  Fumarate <=> (S)-Malate. (S)-Malate <=> Fumarate + H2O (R01082, EC 4.2.1.2). Catalysed by fumarate hydratase subunit alpha: Theth_0407; fumarate hydratase subunit beta: Theth_0408.
  Acetoacetyl-CoA <=> Acetyl-CoA. 2 Acetyl-CoA <=> CoA + Acetoacetyl-CoA (R00238, EC 2.3.1.9). Catalysed by acetyl-CoA C-acetyltransferase: Theth_1248.
  Acetyl-CoA <=> Pyruvate. 2 Reduced ferredoxin + Acetyl-CoA + CO2 + 2 H+ <=> 2 Oxidized ferredoxin + Pyruvate + CoA (R01196, EC 1.2.7.1, 1.2.7.11). Catalysed by pyruvate ferredoxin oxidoreductase alpha subunit: Theth_1826; pyruvate ferredoxin oxidoreductase beta subunit: Theth_1827; pyruvate ferredoxin oxidoreductase delta subunit: Theth_1825; pyruvate ferredoxin oxidoreductase gamma subunit: Theth_1824; 2-oxoglutarate/2-oxoacid ferredoxin oxidoreductase subunit alpha: Theth_0120, Theth_0404, Theth_1842; 2-oxoglutarate/2-oxoacid ferredoxin oxidoreductase subunit beta: Theth_0119, Theth_0925, Theth_1843.
  Pyruvate => Phosphoenolpyruvate. ATP + Pyruvate + Orthophosphate <=> AMP + Phosphoenolpyruvate + Diphosphate (R00206, EC 2.7.9.1). Catalysed by pyruvate, orthophosphate dikinase: Theth_1930.
  Succinyl-CoA <=> 2-Oxoglutarate. 2 Reduced ferredoxin + Succinyl-CoA + CO2 + 2 H+ <=> 2 Oxidized ferredoxin + 2-Oxoglutarate + CoA (R01197, EC 1.2.7.11, 1.2.7.3). Catalysed by 2-oxoglutarate/2-oxoacid ferredoxin oxidoreductase subunit alpha: Theth_0120, Theth_0404, Theth_1842; 2-oxoglutarate/2-oxoacid ferredoxin oxidoreductase subunit beta: Theth_0119, Theth_0925, Theth_1843; 2-oxoglutarate ferredoxin oxidoreductase subunit delta: Theth_0405, Theth_1841; 2-oxoglutarate ferredoxin oxidoreductase subunit gamma: Theth_0926, Theth_1844.
  Glycine => L-Serine. 5,10-Methylenetetrahydrofolate + Glycine + H2O <=> Tetrahydrofolate + L-Serine (R00945, EC 2.1.2.1). Catalysed by glycine hydroxymethyltransferase: Theth_0604.
  Glycine => Ammonia. Glycine + Tetrahydrofolate + NAD+ <=> 5,10-Methylenetetrahydrofolate + Ammonia + CO2 + NADH + H+ (R01221, EC 1.4.1.27). Catalysed by glycine cleavage system P protein (glycine dehydrogenase) subunit 2: Theth_1886; dihydrolipoyl dehydrogenase: Theth_0422.
  D-Glycerate => 2-Phospho-D-glycerate. D-Glycerate + ATP <=> 2-Phospho-D-glycerate + ADP (R08572, EC 2.7.1.165). Catalysed by glycerate 2-kinase: Theth_1383.
  Formate + Tetrahydrofolate => 10-Formyltetrahydrofolate. Tetrahydrofolate + Formate + ATP <=> ADP + Orthophosphate + 10-Formyltetrahydrofolate (R00943, EC 6.3.4.3). Catalysed by formate--tetrahydrofolate ligase: Theth_1574.
  2-Dehydro-3-deoxy-6-phospho-D-gluconate <=> D-Glyceraldehyde 3-phosphate + Pyruvate (R05605, EC 4.1.2.14). Catalysed by 2-dehydro-3-deoxyphosphogluconate aldolase / (4S)-4-hydroxy-2-oxoglutarate aldolase: Theth_0690.
  Glycine + Lipoylprotein <=> [Protein]-S8-aminomethyldihydrolipoyllysine + CO2 (R03425, EC 1.4.4.2). Catalysed by glycine cleavage system P protein (glycine dehydrogenase) subunit 2: Theth_1886.
  Dihydrolipoylprotein => Lipoylprotein. Dihydrolipoylprotein + NAD+ <=> Lipoylprotein + NADH + H+ (R03815, EC 1.8.1.4). Catalysed by dihydrolipoyl dehydrogenase: Theth_0422.
  2-Oxoglutarate <=> L-Glutamate. L-Glutamate + NADP+ + H2O <=> 2-Oxoglutarate + Ammonia + NADPH + H+ (R00248, EC 1.4.1.3). Catalysed by glutamate dehydrogenase (NAD(P)+): Theth_1343, Theth_1344.
  Pyruvate => Acetyl-CoA. Pyruvate + CoA + NAD+ <=> Acetyl-CoA + CO2 + NADH + H+ (R00209, EC 1.2.1.104). Catalysed by dihydrolipoyl dehydrogenase: Theth_0422.
  2-Oxoglutarate => Succinyl-CoA. 2-Oxoglutarate + CoA + NAD+ <=> Succinyl-CoA + CO2 + NADH + H+ (R08549, EC 1.2.1.105). Catalysed by dihydrolipoyl dehydrogenase: Theth_0422.
  alpha-D-Glucose 6-phosphate <=> beta-D-Fructose 6-phosphate (R02740, EC 5.3.1.9). Catalysed by glucose-6-phosphate isomerase: Theth_0337.
  Ammonia => Carbamoyl phosphate. ATP + Ammonia + HCO3- <=> ADP + Carbamoyl phosphate + H2O (R00150, EC 2.7.2.2). Catalysed by carbamate kinase: Theth_1462.

The pathway described above: Carbon metabolism - Pseudothermotoga thermarum
KEGG pathway tta01200
Class: Pathway map

## Modules complete in this genome
  Glycolysis, core module involving three-carbon compounds (M00002)
  Glycolysis (Embden-Meyerhof pathway), glucose => pyruvate (M00001)
  Phosphate acetyltransferase-acetate kinase pathway, acetyl-CoA => acetate (M00579)
  Pyruvate oxidation, pyruvate => acetyl-CoA (M00307)
